E. coli iJR904 (bioasp/meneco-pp), a genome-scale metabolic model of an organism or community that the file does not name: subsystems with one or two reactions
The model file names no subsystems; reactions are grouped by the subsystem or pathway that their identifiers have in BiGG, VMH, KEGG or MetaCyc, so a group may be only a fragment of its pathway.

Alternate Carbon
- acon-T <-> acon-C in the cytosol. Aconitate isomerase (spontaneous) (EC 5.3.3.7), no gene assigned.
- acon-T + S-Adenosyl-L-methionine -> E-3-carboxy-2-pentenedioate 6-methyl ester + S-Adenosyl-L-homocysteine in the cytosol. Trans-aconitate methyltransferase (EC 2.1.1.144), no gene assigned.

Biomass and maintenance functions
- ATP C10H12N5O13P3 + H2O -> ADP C10H12N5O10P2 + H+ + Phosphate in the cytosol. ATP maintenance requirement (EC 3.6.1.15, 3.6.1.3, 3.6.1.5), no gene assigned.

Glycine, serine and threonine metabolism
- Betaine aldehyde + H2O + Nicotinamide adenine dinucleotide -> 2 H+ + Glycine betaine + Nicotinamide adenine dinucleotide - reduced in the cytosol. Betaine-aldehyde dehydrogenase (EC 1.2.1.8), no gene assigned.

Alternate Carbon and Nitrogen source, Amines and Polyamines Metabolism
- Betaine aldehyde + H2O + Nicotinamide adenine dinucleotide phosphate -> 2 H+ + Nicotinamide adenine dinucleotide phosphate - reduced + Glycine betaine in the cytosol. Betaine-aldehyde dehydrogenase (EC 1.2.1.8), no gene assigned.

ROS Detoxification
- 2 Hydrogen peroxide -> 2 H2O + O2 in the cytosol. Catalase (EC 1.11.1.21, 1.11.1.6), no gene assigned.
- 2 H+ + 2 Superoxide anion -> Hydrogen peroxide + O2 in the cytosol. Superoxide dismutase (EC 1.15.1.1), no gene assigned.

Sulfite metabolism
- Hydrogen cyanide + Thiosulfate -> Sulfite + Thiocyanate + H+ in the cytosol. Cyanide sulfurtransferase (EC 2.8.1.1), no gene assigned.

Transport
- Periplasmic protein disulfide isomerase I (reduced) [periplasm] + Ubiquinone-8 [cytosol] -> Periplasmic protein disulfide isomerase I (oxidized) [periplasm] + Ubiquinol-8 [cytosol]. DsbA protein reoxidation reaction (aerobic), no gene assigned.
- glc-D [extraorganism] -> glc-D [periplasm]. GLCtexi, no gene assigned.

Butanoate metabolism
- CO2 + H2O <-> H+ + Bicarbonate in the cytosol. HCO3 equilibration reaction (EC 4.2.1.1), no gene assigned.

Fatty acid oxidation
- Hexadecenoyl-CoA (n-C16:1CoA) -> Trans-Hexadec-2-enoyl-CoA in the cytosol. HDCOAI, no gene assigned.

Ubiquinone and other terpenoid-quinone biosynthesis
- Chorismate -> Isochorismate in the cytosol. ICHORSi, no gene assigned.

Respiration
- ATP C10H12N5O13P3 + Diphosphate <-> ADP C10H12N5O10P2 + Inorganic triphosphate in the cytosol. PPK2r, no gene assigned.

Selenoamino acid metabolism
- ATP C10H12N5O13P3 + H2O + Selenide -> Selenophosphate + Phosphate + AMP C10H12N5O7P in the cytosol. Selenophosphate synthase (EC 2.7.9.3), no gene assigned.

Sulfur metabolism
- 5 H+ + 3 Nicotinamide adenine dinucleotide phosphate - reduced + Sulfite -> Hydrogen sulfide + 3 Nicotinamide adenine dinucleotide phosphate + 3 H2O in the cytosol. SULRi, no gene assigned.

Cofactor and Prosthetic Group Metabolism
- Hydrogen peroxide + Reduced thioredoxin -> 2 H2O + Oxidized thioredoxin in the cytosol. Hydrogen peroxide reductase (thioredoxin) (EC 1.11.1.15, 1.11.1.16), no gene assigned.

Glycine, serine, alanine, and threonine metabolism
- athr-L -> Acetaldehyde + Glycine in the cytosol. THRA2i, no gene assigned.
- thr-L -> Acetaldehyde + Glycine in the cytosol. THRAi, no gene assigned.

Nucleotides and nucleic acids
- 2 H2O + O2 + Urate C5H4N4O3 -> CO2 + Hydrogen peroxide + Allantoin in the cytosol. Uricase (EC 1.7.3.3), no gene assigned.